One subsystem of Generated from BioCyc Pathway/Genome Database (SystemsBioinformatics/pub-data), a genome-scale metabolic model of Lactiplantibacillus plantarum WCFS1: 8 reactions and 7 genes.

1. L-Aspartate-4-semialdehyde hydro-lyase (adding pyruvate and, EC 4.3.3.7
   L-aspartate-semialdehyde + pyruvate -> (2S,4S)-4-hydroxy-2,3,4,5-tetrahydrodipicolinate + H2O + H+  (CCO-CYTOSOL)
   Genes: (lp_2685) or (lp_2123)
   Note: BIOCYC: DIHYDRODIPICSYN-RXN

2. RXN-14014-DELTA1-PIPERIDEINE-2-6-DICARBOXYLATE/NADP/WATER//CPD-14443/NADPH/PROTON.72., EC 1.17.1.8
   (2S,4S)-4-hydroxy-2,3,4,5-tetrahydrodipicolinate + NADPH + H+ -> (S)-2,3,4,5-tetrahydrodipicolinate + NADP+ + H2O  (CCO-CYTOSOL)
   Genes: lp_1874
   Note: BIOCYC: RXN-14014

3. 2.3.1.89-RXN
   (S)-2,3,4,5-tetrahydrodipicolinate + acetyl-CoA + H2O -> L-2-acetamido-6-oxoheptanedioate + CoA  (CCO-CYTOSOL)
   Genes: lp_2264
   Note: BIOCYC: 2.3.1.89-RXN

4. Acetyl-L,L-diaminopimelate aminotransferase
   L-2-acetamido-6-oxoheptanedioate + L-glutamate -> N-acetyl-L,L-2,6-diaminopimelate + 2-oxoglutarate  (CCO-CYTOSOL)
   Note: BIOCYC: RXN-4822

5. N6-Acetyl-LL-2,6-diaminoheptanedioate amidohydrolase, EC 3.5.1.47
   N-acetyl-L,L-2,6-diaminopimelate + H2O -> L,L-diaminopimelate + acetate  (CCO-CYTOSOL)
   Genes: lp_2263
   Note: BIOCYC: N-ACETYLDIAMINOPIMELATE-DEACETYLASE-RXN

6. LL-2,6-Diaminoheptanedioate 2-epimerase, EC 5.1.1.7
   L,L-diaminopimelate -> meso-diaminopimelate  (CCO-CYTOSOL)
   Genes: lp_2185
   Note: BIOCYC: DIAMINOPIMEPIM-RXN

7. meso-2,6-Diaminoheptanedioate carboxy-lyase, EC 4.1.1.20
   meso-diaminopimelate + H+ -> L-lysine + CO2  (CCO-CYTOSOL)
   Genes: lp_1713
   Note: BIOCYC: DIAMINOPIMDECARB-RXN

8. RXN-14014-DELTA1-PIPERIDEINE-2-6-DICARBOXYLATE/NAD/WATER//CPD-14443/NADH/PROTON.70., EC 1.17.1.8
   (2S,4S)-4-hydroxy-2,3,4,5-tetrahydrodipicolinate + NADH + H+ -> (S)-2,3,4,5-tetrahydrodipicolinate + NAD+ + H2O  (CCO-CYTOSOL)
   Genes: lp_1874
   Note: BIOCYC: RXN-14014

Genes: lp_2264, lp_2263, lp_2185, lp_2685, lp_2123, lp_1874, lp_1713

Subsystem: L-lysine biosynthesis II